Cyanoamino acid metabolism - Streptococcus agalactiae A909 (serotype Ia)
KEGG pathway sak00460
Organism: Streptococcus agalactiae A909 (serotype Ia) (Prokaryotes > Bacteria > Bacilli > Streptococcus)
The steps and any description are KEGG's general ones. This genome's genes are matched to them by orthology.
Class: Metabolism > Metabolism of other amino acids

Reactions
L-Aspartate => L-Asparagine. ATP + L-Aspartate + Ammonia <=> AMP + Diphosphate + L-Asparagine (R00483, EC 6.3.1.1). Catalysed by aspartate--ammonia ligase: asnA (SAK_0552).
L-Asparagine => L-Aspartate. L-Asparagine + H2O <=> L-Aspartate + Ammonia (R00485, EC 3.5.1.1). Catalysed by L-asparaginase: SAK_1691.
Glycine <=> L-Serine. 5,10-Methylenetetrahydrofolate + Glycine + H2O <=> Tetrahydrofolate + L-Serine (R00945, EC 2.1.2.1). Catalysed by glycine hydroxymethyltransferase: glyA (SAK_1160).
